One subsystem of SRR9220580.asm1 (Gibbons-Lab/2021_microbiome_course_data), a genome-scale metabolic model of an organism or community that the file does not name: 16 reactions and 20 genes.
The model file names no subsystems; reactions are grouped by the subsystem or pathway that their identifiers have in BiGG, VMH, KEGG or MetaCyc, so a group may be only a fragment of its pathway.

- N-Acetyl-D-mannosamine + H2O + Phosphoenolpyruvate <-> N-Acetylneuraminate + Phosphate in the cytosol. N-Acetylneuraminate pyruvate-lyase (EC 2.5.1.56), encoded by k141_554_1.
- 2 Undecaprenyl-diphospho-N-acetylmuramoyl-(N-acetylglucosamine)-L-ala-D-glu-meso-2,6-diaminopimeloyl-D-ala-D-ala [cytosol] -> 2 H+ [cytosol] + Two linked disacharide pentapeptide murein units (uncrosslinked, middle of chain) [periplasm] + 2 Undecaprenyl diphosphate [cytosol]. Murein polymerizing transglycosylase, encoded by k141_307_127 or k141_360_107 or k141_360_44 or k141_74_69 or (k141_307_127 and k141_720_126) or (k141_360_44 and k141_720_126) or (k141_720_126 and k141_74_69) or (k141_21_318 and k141_360_102 and k141_720_126) or (k141_307_127 and k141_360_102 and k141_720_126) or (k141_360_102 and k141_360_44 and k141_720_126) or (k141_360_102 and k141_720_126 and k141_74_69).
- Two linked disacharide pentapeptide murein units (uncrosslinked, middle of chain) -> D-Alanine + Two disacharide linked murein units, pentapeptide crosslinked tetrapeptide (A2pm->D-ala) (middle of chain) in the periplasm. Murein crosslinking transpeptidase 1A:(A2pm->D-ala) (periplasm), encoded by k141_307_127 or k141_360_107 or k141_360_44 or k141_678_53 or (k141_307_127 and k141_360_107 and k141_678_53) or (k141_360_107 and k141_360_44 and k141_678_53).
- H2O + Two disacharide linked murein units, pentapeptide crosslinked tetrapeptide (A2pm->D-ala) (middle of chain) -> D-Alanine + Two disacharide linked murein units, tetrapeptide corsslinked tetrapeptide (A2pm->D-ala) (middle of chain) in the periplasm. Murein D,D-carboxypeptidase (murein5px4p) (periplasm) (EC 3.4.16.4), encoded by k141_21_292 or k141_273_121 or k141_678_56 or k141_718_290 or k141_720_382 or k141_74_155.
- H2O + Two disacharide linked murein units, pentapeptide crosslinked tetrapeptide (A2pm->D-ala) (middle of chain) -> D-Alanyl-D-alanine + Two disacharide linked murein units, tripeptide crosslinked tetrapeptide (A2pm->D-ala) (middle of chain) in the periplasm. Murein L,D-carboxypeptidase (murein5px4p) (periplasm) (EC 3.4.17.13), encoded by k141_322_30 or k141_718_283 or k141_720_256 or k141_720_405 or k141_720_83.
- Two linked disacharide pentapeptide murein units (uncrosslinked, middle of chain) -> D-Alanyl-D-alanine + Two disacharide linked murein units, pentapeptide corsslinked tripeptide (A2pm->A2pm) (middle of chain) in the periplasm. Murein crosslinking transpeptidase 1B:(A2pm->A2pm) (periplasm), encoded by k141_307_127 or k141_322_30 or k141_360_44 or k141_678_53 or k141_720_256.
- H2O + Two disacharide linked murein units, pentapeptide corsslinked tripeptide (A2pm->A2pm) (middle of chain) -> D-Alanyl-D-alanine + Two disacharide linked murein units, tripeptide crosslinked tripeptide (A2pm->A2pm) (middle of chain) in the periplasm. Murein L,D-carboxypeptidase (murein5px3p) (periplasm) (EC 3.4.17.13), encoded by k141_322_30 or k141_718_283 or k141_720_256 or k141_720_405 or k141_720_83.
- H2O + Two linked disacharide pentapeptide murein units (uncrosslinked, middle of chain) -> D-Alanine + Two linked disacharide pentapeptide and tetrapeptide murein units (uncrosslinked, middle of chain) in the periplasm. Murein D,D-carboxypeptidase (murein5p5p) (periplasm) (EC 3.4.16.4), encoded by k141_21_292 or k141_273_121 or k141_678_56 or k141_718_290 or k141_720_382 or k141_74_155.
- H2O + Two linked disacharide pentapeptide and tetrapeptide murein units (uncrosslinked, middle of chain) -> D-Alanine + Two linked disacharide tetrapeptide murein units (uncrosslinked, middle of chain) in the periplasm. Murein D,D-carboxypeptidase (murein5p4p) (periplasm) (EC 3.4.16.4), encoded by k141_21_292 or k141_273_121 or k141_678_56 or k141_718_290 or k141_720_382 or k141_74_155.
- H2O + Two linked disacharide tetrapeptide murein units (uncrosslinked, middle of chain) -> D-Alanine + Two linked disacharide tetrapeptide and tripeptide murein units (uncrosslinked, middle of chain) in the periplasm. Murein L,D-carboxypeptidase (murein4p4p) (periplasm) (EC 3.4.17.13), encoded by k141_322_30 or k141_718_283 or k141_720_256 or k141_720_405 or k141_720_83.
- H2O + Two linked disacharide tetrapeptide and tripeptide murein units (uncrosslinked, middle of chain) -> D-Alanine + Two linked disacharide tripeptide murein units (uncrosslinked, middle of chain) in the periplasm. Murein L,D-carboxypeptidase (murein4p3p) (periplasm) (EC 3.4.17.13), encoded by k141_322_30 or k141_718_283 or k141_720_256 or k141_720_405 or k141_720_83.
- H2O + Two linked disacharide pentapeptide murein units (uncrosslinked, middle of chain) -> D-Alanyl-D-alanine + Two linked disacharide pentapeptide and tripeptide murein units (uncrosslinked, middle of chain) in the periplasm. Murein L,D-carboxypeptidase (murein5p5p) (periplasm) (EC 3.4.17.13), encoded by k141_322_30 or k141_718_283 or k141_720_256 or k141_720_405 or k141_720_83.
- H2O + Two linked disacharide pentapeptide and tripeptide murein units (uncrosslinked, middle of chain) -> D-Alanine + Two linked disacharide tetrapeptide and tripeptide murein units (uncrosslinked, middle of chain) in the periplasm. Murein D,D-carboxypeptidase (murein5p3p) (periplasm) (EC 3.4.16.4), encoded by k141_21_292 or k141_273_121 or k141_678_56 or k141_718_290 or k141_720_382 or k141_74_155.
- Two linked disacharide pentapeptide murein units (uncrosslinked, middle of chain) [periplasm] + Undecaprenyl-diphospho-N-acetylmuramoyl-(N-acetylglucosamine)-L-ala-D-glu-meso-2,6-diaminopimeloyl-D-ala-D-ala [cytosol] -> H+ [cytosol] + Three linked disacharide pentapeptide murein units (uncrosslinked, middle of chain) [periplasm] + Undecaprenyl diphosphate [cytosol]. Murein polymerizing transglycosylase 2 (three linked units), encoded by k141_307_127 or k141_360_44 or k141_74_69 or (k141_307_127 and k141_720_126) or (k141_360_44 and k141_720_126) or (k141_720_126 and k141_74_69) or (k141_21_318 and k141_360_102 and k141_720_126) or (k141_307_127 and k141_360_102 and k141_720_126) or (k141_360_102 and k141_360_44 and k141_720_126) or (k141_360_102 and k141_720_126 and k141_74_69).
- Three linked disacharide pentapeptide murein units (uncrosslinked, middle of chain) -> 2 D-Alanine + Three disacharide linked murein units (pentapeptide crosslinked tetrapeptide (A2pm->D-ala) tetrapeptide corsslinked tetrapeptide (A2pm->D-ala)) (middle of chain) in the periplasm. Murein crosslinking transpeptidase 1A:(A2pm->D-ala) (periplasm), encoded by k141_307_127 or k141_360_107 or k141_360_44 or k141_678_53 or (k141_307_127 and k141_360_107 and k141_678_53) or (k141_360_107 and k141_360_44 and k141_678_53).
- H2O + Three disacharide linked murein units (pentapeptide crosslinked tetrapeptide (A2pm->D-ala) tetrapeptide corsslinked tetrapeptide (A2pm->D-ala)) (middle of chain) -> D-Alanine + Three disacharide linked murein units (tetrapeptide crosslinked tetrapeptide (A2pm->D-ala) & tetrapeptide corsslinked tetrapeptide (A2pm->D-ala)) (middle of chain) in the periplasm. Murein D,D-carboxypeptidase (murein5px4px4p) (periplasm) (EC 3.4.16.4), encoded by k141_21_292 or k141_273_121 or k141_678_56 or k141_718_290 or k141_720_382 or k141_74_155.

Subsystem: Murein Biosynthesis